Purine metabolism in an organism or community that the file does not name
Subsystem of YT_bin_39_pep (JianfengLiu1/Biohydrogen_GEMs_iMeta), a genome-scale metabolic model of an organism or community that the file does not name. It holds 4 reactions and 3 genes.
The model file names no subsystems; reactions are grouped by the subsystem or pathway that their identifiers have in BiGG, VMH, KEGG or MetaCyc, so a group may be only a fragment of its pathway.

reaction | equation | compartment | EC | gene rule | PMID
AGPOP: DGTP:pyruvate 2-O-phosphotransferase, cytosol | DGDP + H+ + Phosphoenolpyruvate => DGTP + Pyruvate | cytosol | 2.7.1.40 | YT_bin_39_GM001309 | -
DGNSK: Deoxyguanosine kinase | ATP + Deoxyguanosine => ADP + DGMP + H+ | cytosol | 2.7.1.113, 2.7.1.145, 2.7.1.74 | YT_bin_39_GM000688 | -
NDPK9: Nucleoside diphosphate kinase  ATPIDP | ATP + IDP <=> ADP + ITP | cytosol | 2.7.4.6 | YT_bin_39_GM000808 | -
r0280: DATP:pyruvate O2-phosphotransferase Purine metabolism EC:2.7.1.40 | DADP + H+ + Phosphoenolpyruvate => DATP + Pyruvate | cytosol | 2.7.1.40 | YT_bin_39_GM001309 | -

Genes: YT_bin_39_GM001309, YT_bin_39_GM000688, YT_bin_39_GM000808